Path2Models BMID000000141213: Lipoic acid metabolism
Organism: Mycoplasma pneumoniae 309
2 reactions and 2 genes.
The model assigns no subsystems; reactions are grouped by the KEGG pathway of their KEGG reaction, so a group may be only a fragment of its pathway. Arrows are two-way because the pipeline did not curate directions.

- AMP + a [lipoyl-carrier protein] N6-lipoyl-L-lysine ⇌ lipoyl-AMP(1-) + apoprotein in the intracellular. R07771 (EC 2.7.7.63), encoded by MPNA3890.
- H(+) + lipoate + ATP ⇌ diphosphate(3-) + lipoyl-AMP(1-) in the intracellular. ATP:lipoate adenylyltransferase (EC 2.7.7.63), encoded by MPNA3890 or MetaCyc_GJU8_419_MONOMER.